glutathione-peroxide redox reactions in an organism or community that the file does not name
Subsystem of Andres (Talon-Jost/SynCom), a genome-scale metabolic model of an organism or community that the file does not name. It holds 5 reactions and 2 genes.

- NAD + 2 GSH <-> H+ + NADH + Oxidized glutathione in the cytosol. glutathione:NAD+ oxidoreductase (EC 1.8.1.7, 1.6.4.2), encoded by gnl_DSMZ_unitig_0_quiver_consensus_3957172_3955823.
- 2 GSH + NADP <-> H+ + Oxidized glutathione + NADPH in the cytosol. glutathione:NADP+ oxidoreductase (EC 1.8.1.7, 1.6.4.2), encoded by gnl_DSMZ_unitig_0_quiver_consensus_3957172_3955823.
- H2O2 + 2 GSH -> 2 H2O + Oxidized glutathione in the cytosol. Glutathione:hydrogen-peroxide oxidoreductase (EC 1.11.1.9), encoded by gnl_DSMZ_unitig_0_quiver_consensus_4899159_4898716.
- 2 GSH + 5(S)-HPETE -> H2O + Oxidized glutathione + 5-HETE in the cytosol. Glutathione: 5-HPETE oxidoreductase (EC 1.11.1.9), encoded by gnl_DSMZ_unitig_0_quiver_consensus_4899159_4898716.
- 2 GSH + 15(S)-HPETE -> H2O + Oxidized glutathione + 15(S)-HETE in the cytosol. Glutathione: 15-HPETE oxidoreductase (EC 1.11.1.9), encoded by gnl_DSMZ_unitig_0_quiver_consensus_4899159_4898716.